1262897.0 (lanl/friendlyNets): Pentose and glucuronate interconversions
Organism: Faecalibacterium sp. CAG:74
16 reactions and 15 genes.
The model file names no subsystems; reactions are grouped by the subsystem or pathway that their identifiers have in BiGG, VMH, KEGG or MetaCyc, so a group may be only a fragment of its pathway.

1. UDP-glucose:NAD+ 6-oxidoreductase, EC 1.1.1.22
   2 NAD + UDP-glucose + H2O <-> 2 NADH + UDPglucuronate + 3 H+  (cytosol)
   Genes: CDE49941.1

2. ATP:D-xylulose 5-phosphotransferase, EC 2.7.1.17
   D-Lyxulose + ATP -> D-Xylulose5-phosphate + ADP + H+  (cytosol)
   Genes: CDE46492.1

3. L-ribulose-5-phosphate 4-epimerase, EC 5.1.3.4
   L-ribulose-5-phosphate <-> D-Xylulose5-phosphate  (cytosol)
   Genes: CDE51489.1

4. ATP:D-ribulose 5-phosphotransferase, EC 2.7.1.16, 2.7.1.47
   D-Ribulose + ATP -> D-Ribulose5-phosphate + ADP + H+  (cytosol)
   Genes: CDE51487.1

5. 5-Dehydro-4-deoxy-D-glucuronate ketol-isomerase, EC 5.3.1.17
   5-Dehydro-4-deoxy-D-glucuronate <-> 2,5-Diketo-3-deoxy-D-gluconate  (cytosol)
   Genes: CDE47905.1

6. 2-Dehydro-3-deoxy-D-gluconate:NAD+ 5-oxidoreductase, EC 1.1.1.125, 1.1.1.127
   2-keto-3-deoxygluconate + NAD <-> NADH + H+ + 2,5-Diketo-3-deoxy-D-gluconate  (cytosol)
   Genes: CDE47906.1

7. D-Galacturonate aldose-ketose-isomerase, EC 5.3.1.12
   D-Galacturonate <-> D-Tagaturonate  (cytosol)
   Genes: CDE46210.1

8. D-Altronate:NAD+ 3-oxidoreductase, EC 1.1.1.58
   D-Altronate + NAD <-> NADH + H+ + D-Tagaturonate  (cytosol)
   Genes: CDE46215.1

9. D-Galacturonate aldose-ketose-isomerase, EC 5.3.1.12
   galacturonate <-> D-Tagaturonate  (cytosol)
   Genes: CDE46210.1

10. ATP:L-ribulose 5-phosphotransferase, EC 2.7.1.16
   L-Ribulose + ATP -> ADP + H+ + L-ribulose-5-phosphate  (cytosol)
   Genes: CDE51487.1

11. ATP:L-xylulose 1-phosphotransferase, EC 2.7.1.5
   L-Lyxulose + ATP -> L-Xylulose 1-phosphate + ADP + H+  (cytosol)
   Genes: CDE50825.1

12. D-altronate hydro-lyase (2-dehydro-3-deoxy-D-gluconate-forming), EC 4.2.1.7
   D-Altronate -> H2O + 2-keto-3-deoxygluconate  (cytosol)
   Genes: CDE46226.1

13. D-Mannonate:NAD+ 5-oxidoreductase, EC 1.1.1.57
   D-Mannonate + NAD <-> D-Fructuronate + NADH + H+  (cytosol)
   Genes: CDE51962.1 or CDE49099.1

14. D-glucuronate aldose-ketose-isomerase, EC 5.3.1.12
   Glucuronate <-> D-Fructuronate  (cytosol)
   Genes: CDE46210.1

15. D-mannonate hydro-lyase, EC 4.2.1.8
   D-Mannonate -> H2O + 2-keto-3-deoxygluconate  (cytosol)
   Genes: CDE48906.1 or CDE51964.1

16. L-lyxose aldose-ketose-isomerase, EC 5.3.1.-
   L-Lyxulose <-> L-Lyxose  (cytosol)
   Genes: CDE50827.1

Genes: CDE49941.1, CDE46492.1, CDE51489.1, CDE51487.1, CDE47905.1, CDE47906.1, CDE46210.1, CDE46215.1, CDE50825.1, CDE46226.1, CDE51962.1, CDE49099.1, CDE48906.1, CDE51964.1, CDE50827.1